De Novo Triacylglycerol Biosynthesis TG(16:1(9Z)/20:5(5Z,8Z,11Z,14Z,17Z)/20:5(5Z,8Z,11Z,14Z,17Z)) (SMP0021624, PW022499)

Organism: Homo sapiens
Category: Metabolite Pathway / Metabolic

Description:
A triglyceride (TG, triacylglycerol, TAG, or triacylglyceride) is an ester derived from glycerol and three fatty acids. Triglycerides are the main constituents of body fat in humans and other animals, as well as vegetable fat. They are also present in the blood to enable the bidirectional transference of adipose fat and blood glucose from the liver, and are a major component of human skin oils. (Wikipedia) De novo biosynthesis of triglycerides is also known as the phosphatidic acid pathway, and it is mainly associated with the liver and adipose tissue. All membrane-localized enzymes are coloured dark green in the image. First, dihydroxyacetone phosphate (or glycerone phosphate) from glycolysis is used by the cytosolic enzyme glycerol-3-phosphate dehydrogenase [NAD(+)] to synthesize sn-glycerol 3-phosphate. Second, the mitochondrial outer membrane enzyme glycerol-3-phosphate acyltransferase esterifies an acyl-group to the sn-1 position of sn-glycerol 3-phosphate to form 1-acyl-sn-glycerol 3-phosphate (lysophosphatidic acid or LPA). The next three steps are localized to the endoplasmic reticulum membrane. The enzyme 1-acyl-sn-glycerol-3-phosphate acyltransferase converts LPA into phosphatidic acid (1,2-diacyl-sn-glycerol 3-phosphate) by esterifying an acyl-group to the sn-2 position of the glycerol backbone. Next, magnesium-dependent phosphatidate phosphatase catalyzes the conversion of phosphatidic acid into diacylglycerol. Last, the enzyme diacylglycerol O-acyltransferase synthesizes triacylglycerol from diacylglycerol and a fatty acyl-CoA.

Reactions and transport:
1. NADH + Dihydroxyacetone phosphate + Hydrogen Ion => NAD + Glycerol 3-phosphate; catalysed by Glycerol-3-phosphate dehydrogenase [NAD(+)], cytoplasmic (GPD1)
2. Palmitoleyl-CoA + Glycerol 3-phosphate => Coenzyme A + LPA(16:1(9Z)/0:0); catalysed by Glycerol-3-phosphate acyltransferase 1, mitochondrial (GPAM)
3. Eicosapentaenoyl-CoA + LPA(16:1(9Z)/0:0) => Coenzyme A + PA(16:1(9Z)/20:5(5Z,8Z,11Z,14Z,17Z)); catalysed by 1-acyl-sn-glycerol-3-phosphate acyltransferase alpha (AGPAT1)
4. Water + PA(16:1(9Z)/20:5(5Z,8Z,11Z,14Z,17Z)) => DG(16:1(9Z)/20:5(5Z,8Z,11Z,14Z,17Z)/0:0) + Phosphate; catalysed by Phosphatidate phosphatase LPIN1 (LPIN1)
5. Eicosapentaenoyl-CoA + DG(16:1(9Z)/20:5(5Z,8Z,11Z,14Z,17Z)/0:0) => TG(16:1(9Z)/20:5(5Z,8Z,11Z,14Z,17Z)/20:5(5Z,8Z,11Z,14Z,17Z)) + Coenzyme A; catalysed by Diacylglycerol O-acyltransferase 1 (DGAT1)

Linked pathways:
Glycolysis via Dihydroxyacetone phosphate

Proteins:
Glycerol-3-phosphate acyltransferase 1, mitochondrial (GPAM, Q9HCL2); Glycerol-3-phosphate dehydrogenase [NAD(+)], cytoplasmic (GPD1, P21695); 1-acyl-sn-glycerol-3-phosphate acyltransferase alpha (AGPAT1, Q99943); Diacylglycerol O-acyltransferase 1 (DGAT1, O75907); Phosphatidate phosphatase LPIN1 (LPIN1, Q14693)

Metabolites:
Coenzyme A; DG(16:1(9Z)/20:5(5Z,8Z,11Z,14Z,17Z)/0:0); Dihydroxyacetone phosphate; Eicosapentaenoyl-CoA; Glycerol 3-phosphate; Hydrogen Ion; LPA(16:1(9Z)/0:0); NAD; NADH; PA(16:1(9Z)/20:5(5Z,8Z,11Z,14Z,17Z)); Palmitoleyl-CoA; Phosphate; TG(16:1(9Z)/20:5(5Z,8Z,11Z,14Z,17Z)/20:5(5Z,8Z,11Z,14Z,17Z)); Water

References:
PMID 18238778, PMID 21873652, PMID 16214399, PMID 8944226, PMID 24549054, PMID 7772607, PMID 14702039, PMID 17974005